# Mismatch repair - Bacillus pumilus MTCC B6033
KEGG pathway bpum03430
Organism: Bacillus pumilus MTCC B6033 (Prokaryotes > Bacteria > Bacilli > Bacillus)
Genes are placed on KEGG's reference pathway by orthology. The organism may not use every step.
Only part of this genome's gene assignments is listed here.
Class: Genetic Information Processing > Replication and repair

Genes:
- ligA (BW16_03440): NAD-dependent DNA ligase LigA [K01972; EC 6.5.1.2]
- dnaE (BW16_13835): DNA polymerase III DnaE [K02337; EC 2.7.7.7]
- BW16_00010: DNA polymerase III subunit beta [K02338; EC 2.7.7.7]
- BW16_12375: DNA polymerase III subunit delta [K02340; EC 2.7.7.7]
- BW16_00225: DNA polymerase III subunit delta' [K02341; EC 2.7.7.7]
- BW16_00140: DNA polymerase III subunit gamma/tau [K02343; EC 2.7.7.7]
- BW16_19775: single-strand DNA-binding protein [K03111]
- BW16_08915: DNA mismatch repair protein MutS [K03555]
- BW16_08920: DNA mismatch repair protein MutL [K03572]
- BW16_11725: exodeoxyribonuclease VII large subunit [K03601; EC 3.1.11.6]
- BW16_11720: exodeoxyribonuclease VII small subunit [K03602; EC 3.1.11.6]
- BW16_03435: ATP-dependent DNA helicase PcrA [K03657; EC 5.6.2.4]
- BW16_06305: ATP-dependent DNA helicase Rep [K03657; EC 5.6.2.4]
- BW16_13605: DNA mismatch repair protein MutS2 [K07456]
- BW16_13025: single-stranded-DNA-specific exonuclease [K07462; EC 3.1.-.-]
